KBase model GCF_000022525.1: Vitamin B6 metabolism
Organism: Neorickettsia risticii str. Illinois
5 reactions and 3 genes.
The model file names no subsystems; reactions are grouped by the subsystem or pathway that their identifiers have in BiGG, VMH, KEGG or MetaCyc, so a group may be only a fragment of its pathway.

1. pyridoxine 5'-phosphate synthase (rxn04070_c0), EC 2.6.99.2
   1-deoxy-D-xylulose5-phosphate + 3-Amino-2-oxopropyl phosphate => 2 H2O + Phosphate + H+ + Pyridoxine phosphate  (cytosol)
   Genes: NRI_RS01380

2. Pyridoxine 5-phosphate:oxygen oxidoreductase (deaminating) (rxn00209_c0), EC 1.4.3.5
   O2 + Pyridoxine phosphate => Pyridoxal phosphate + H2O2  (cytosol)
   Genes: NRI_RS01565

3. D-erythrose 4-phosphate:NAD+ oxidoreductase (rxn01331_c0), EC 1.2.1.72
   H2O + NAD + D-Erythrose4-phosphate => NADH + 2 H+ + 4-Phosphoerythronate  (cytosol)
   Genes: NRI_RS01800

4. Pyridoxamine-5'-phosphate:oxygen oxidoreductase (deaminating) (rxn00208_c0), EC 1.4.3.5
   H2O + O2 + Pyridoxamine phosphate => NH3 + Pyridoxal phosphate + H2O2  (cytosol)
   Genes: NRI_RS01565

5. Pyridoxal 5-phosphate synthase (rxn05144_c0)
   L-Glutamine + Glyceraldehyde3-phosphate + D-Ribulose5-phosphate => 3 H2O + Phosphate + Pyridoxal phosphate + L-Glutamate + H+  (cytosol)